AGORA2 Salmonella enterica subsp enterica serovar Newport str CVM 35185: Purine synthesis
Organism: Salmonella enterica subsp enterica serovar Newport str CVM 35185
13 reactions and 14 genes.

1. adenylsuccinate lyase (ADSL1r), EC 4.3.2.2
   N6-(1,2-Dicarboxyethyl)-AMP <=> AMP + Fumarate  (cytosol)
   Genes: (WP_000423763.1 or SEEN185_RS31135) or (SEEN185_RS31135 or WP_000423763.1)

2. adenylosuccinate lyase (ADSL2r), EC 4.3.2.2
   (S)-2-[5-Amino-1-(5-phospho-D-ribosyl)imidazole-4-carboxamido]succinate <=> 5-Amino-1-(5-Phospho-D-ribosyl)imidazole-4-carboxamide + Fumarate  (cytosol)
   Genes: (SEEN185_RS31135 or WP_000423763.1) or (SEEN185_RS31135 or WP_000423763.1)

3. Phosphoribosylaminoimidazolecarboxamide Formyltransferase (AICART), EC 2.1.2.3
   10-Formyltetrahydrofolate + 5-Amino-1-(5-Phospho-D-ribosyl)imidazole-4-carboxamide <=> 5-Formamido-1-(5-phospho-D-ribosyl)imidazole-4-carboxamide + 5,6,7,8-Tetrahydrofolate  (cytosol)
   Genes: 789642.3.136_12.peg

4. IMP Cyclohydrolase (IMPC), EC 2.1.2.3, 3.5.4.10
   H2O + IMP <=> 5-Formamido-1-(5-phospho-D-ribosyl)imidazole-4-carboxamide  (cytosol)
   Genes: 789642.3.136_12.peg

5. Glutamine Phosphoribosyldiphosphate Amidotransferase (GLUPRT), EC 2.4.2.14
   L-glutamine + H2O + 5-Phospho-alpha-D-ribose 1-diphosphate => L-glutamate + Diphosphate + 5-Phospho-beta-D-ribosylamine  (cytosol)
   Genes: 789642.3.4141.peg

6. phosphoribosylglycinamide synthetase (PRAGS), EC 6.3.4.13
   ATP + Glycine + 5-Phospho-beta-D-ribosylamine => ADP + N1-(5-Phospho-D-ribosyl)glycinamide + H+ + phosphate  (cytosol)
   Genes: 789642.3.135.peg

7. phosphoribosylglycinamide formyltransferase, irreversible (GARFTi), EC 2.1.2.2
   10-Formyltetrahydrofolate + N1-(5-Phospho-D-ribosyl)glycinamide => N2-Formyl-N1-(5-phospho-D-ribosyl)glycinamide + H+ + 5,6,7,8-Tetrahydrofolate  (cytosol)
   Genes: 789642.3.3197_4.peg or 789642.3.4205_3.peg

8. Phosphoribosylformylglycinamidine Synthase (PRFGS), EC 6.3.5.3
   ATP + N2-Formyl-N1-(5-phospho-D-ribosyl)glycinamide + L-glutamine + H2O => ADP + 2-(Formamido)-N1-(5-phospho-D-ribosyl)acetamidine + L-glutamate + H+ + phosphate  (cytosol)
   Genes: 789642.3.2180_5_6.peg or 789642.3.2180_5_6.peg

9. phosphoribosylaminoimidazole synthase (PRAIS), EC 6.3.3.1
   ATP + 2-(Formamido)-N1-(5-phospho-D-ribosyl)acetamidine => ADP + 5-amino-1-(5-phospho-D-ribosyl)imidazole + 2 H+ + phosphate  (cytosol)
   Genes: 789642.3.4206_8.peg

10. Phosphoribosylaminoimidazole carboxylase (AIRC4), EC 4.1.1.21
   5-amino-1-(5-phospho-D-ribosyl)imidazole + ATP + Bicarbonate => 5-amino-1-(5-phospho-D-ribosyl)imidazole-4-carboxylate + ADP + H+ + phosphate  (cytosol)
   Genes: 789642.3.3441_9.peg

11. phosphoribosylaminoimidazolesuccinocarboxamide synthase (PRASCSi), EC 6.3.2.6
   5-amino-1-(5-phospho-D-ribosyl)imidazole-4-carboxylate + L-aspartate + ATP => (S)-2-[5-Amino-1-(5-phospho-D-ribosyl)imidazole-4-carboxamido]succinate + ADP + H+ + phosphate  (cytosol)
   Genes: 789642.3.4221_10.peg

12. GAR transformylase-T (GART), EC 2.1.2.-
   ATP + Formate + N1-(5-Phospho-D-ribosyl)glycinamide => ADP + N2-Formyl-N1-(5-phospho-D-ribosyl)glycinamide + H+ + phosphate  (cytosol)
   Genes: WP_000173429.1 or SEEN185_RS38805

13. Insosine Kinase (INSK), EC 2.7.1.73
   ATP + Inosine => ADP + H+ + IMP  (cytosol)
   Genes: SEEN185_RS40100